Transport: carboxyzome in an organism or community that the file does not name
Subsystem of modelFixedFinal (cristalzucsd/RhodopseudomonasPalustris), a genome-scale metabolic model of an organism or community that the file does not name. It holds 7 reactions.
The model file names no subsystems; reactions are grouped by the subsystem or pathway that their identifiers have in BiGG, VMH, KEGG or MetaCyc, so a group may be only a fragment of its pathway.

- O2 [unknownCompartment4] -> O2 [unknownCompartment1]. Oxygen transport into the carboxyzome via diffusion, no gene assigned.
- D-Ribulose 1,5-bisphosphate [unknownCompartment4] -> D-Ribulose 1,5-bisphosphate [unknownCompartment1]. Ribulose-1,5-bisphosphatase transport into the carboxyzome, no gene assigned.
- 3-Phospho-D-glycerate [unknownCompartment1] -> 3-Phospho-D-glycerate [unknownCompartment4]. 3-phosphoglycerate transport out of the carboxyzome, no gene assigned.
- H+ [unknownCompartment4] <-> H+ [unknownCompartment1]. Proton transport to carboxysome via diffusion, no gene assigned.
- Bicarbonate [unknownCompartment4] -> Bicarbonate [unknownCompartment1]. Bicarbonate transport to carboxyzome, no gene assigned.
- 2-Phosphoglycolate [unknownCompartment1] -> 2-Phosphoglycolate [unknownCompartment4]. 2-phosphoglycolate transport out of the carboxyzome, no gene assigned.
- H2O [unknownCompartment4] <-> H2O [unknownCompartment1]. H2O transport into CAX (diffusion), no gene assigned.